Pentose and glucuronate interconversions in Fusobacterium nucleatum subsp nucleatum ATCC 23726
Subsystem of AGORA2 Fusobacterium nucleatum subsp nucleatum ATCC 23726, a genome-scale metabolic model of Fusobacterium nucleatum subsp nucleatum ATCC 23726, version 2.01. It holds 9 reactions and 12 genes.

reaction | equation | compartment | EC | gene rule | PMID
L-arabinose isomerase | L-arabinose ⇌ L-Ribulose | cytosol | 5.3.1.4 | C4N14_RS09505 | -
GDP-L-galactose phosphorylase | hydrogenphosphate + GDP-L-galactose ⇌ D-galactopyranose 1-phosphate + GDP + proton | cytosol | - | WP_005902157.1 | -
L-Galactono-1,4-lactone:oxygen 3-oxidoreductase | L-Galactono-1,4-lactone + O2 ⇌ L-ascorbate + Hydrogen peroxide + proton | cytosol | - | C4N14_RS06995 | -
D-Galactono-1,4-lactone hydroxyacylhydrolase | gamma-D-Galactonolactone + Water ⇌ D-Galactonate + proton | cytosol | - | WP_005904089.1 | -
lacaldehyde reductase (R-propane-1,2-diol forming) | proton + (R)-lactaldehyde + Nicotinamide adenine dinucleotide - reduced ⇌ (R)-propane-1,2-diol + Nicotinamide adenine dinucleotide | cytosol | 1.1.1.77 | C4N14_RS00335 or WP_106877177.1 | -
L-ribulose-5-phosphate 3-epimerase | L-Ribulose 5-phosphate ⇌ L-Xylulose 5-phosphate | cytosol | 5.1.3.22, 5.-.-.- | 525283.3.329_38.peg | -
UDP-4-amino-4-deoxy-L-arabinose formyltransferase | 10-Formyltetrahydrofolate + UDP-4-amino-4-deoxy-L-arabinose ⇌ proton + 5,6,7,8-Tetrahydrofolate + Uridine 5-diphospho-beta-(4-deoxy-4-formamido-L-arabinose) | cytosol | - | WP_005903266.1 or WP_005902433.1 | -
UDPglucoseNAD+ oxidoreductase | Water + 2 Nicotinamide adenine dinucleotide + UDPglucose ⇌ 3 proton + 2 Nicotinamide adenine dinucleotide - reduced + UDP-D-glucuronate | cytosol | 1.1.1.22 | C4N14_RS00995 | -
xylose isomerase | aldehydo-D-xylose ⇌ D-xylulose | cytosol | 5.3.1.5 | C4N14_RS01950 or WP_005903199.1 | -

Genes: C4N14_RS09505, WP_005902157.1, C4N14_RS06995, WP_005904089.1, C4N14_RS00335, WP_106877177.1, 525283.3.329_38.peg, WP_005903266.1, WP_005902433.1, C4N14_RS00995, C4N14_RS01950, WP_005903199.1